Starch and sucrose metabolism in an organism or community that the file does not name
Subsystem of . (ModelSEED/MicrobiomeNotebooks), a genome-scale metabolic model of an organism or community that the file does not name. It holds 11 reactions and 19 genes.
The model file names no subsystems; reactions are grouped by the subsystem or pathway that their identifiers have in BiGG, VMH, KEGG or MetaCyc, so a group may be only a fragment of its pathway.

- H2O + Maltose => 2 D-Glucose in the cytosol. maltose glucohydrolase (EC 3.2.1.20), encoded by OHCFJE_01320 or OHCFJE_01425 or OHCFJE_01450 or OHCFJE_04795 or OHCFJE_06595 or OHCFJE_07275 or OHCFJE_08335 or OHCFJE_08550.
- Maltose + Maltotetraose <=> D-Glucose + Maltopentaose in the cytosol. Amylomaltase (maltotetraose) (EC 2.4.1.25, 2.4.1.8, 3.2.1.20), encoded by OHCFJE_04755.
- Maltose + Maltopentaose <=> D-Glucose + Maltohexaose in the cytosol. Amylomaltase (maltopentaose) (EC 2.4.1.25, 2.4.1.8, 3.2.1.20), encoded by OHCFJE_04755.
- Maltose + Amylotriose <=> D-Glucose + Maltotetraose in the cytosol. Amylomaltase (maltotriose) (EC 2.4.1.25, 2.4.1.8, 3.2.1.20), encoded by OHCFJE_04755.
- H2O + TRHL <=> 2 D-Glucose in the cytosol. alpha,alpha-Trehalose glucohydrolase (EC 3.2.1.28), encoded by OHCFJE_10260 or OHCFJE_10260.
- H2O + Trehalose 6-phosphate => Phosphate + TRHL in the cytosol. Trehalose-6-phosphate phosphohydrolase (EC 3.1.3.12), encoded by OHCFJE_17655.
- beta-D-Glucose 1-phosphate <=> beta-D-Glucose 6-phosphate in the cytosol. beta-D-Glucose 1-phosphate 1,6-phosphomutase (EC 5.4.2.6), encoded by OHCFJE_21900.
- H2O + 6-Phosphosucrose <=> D-glucose-6-phosphate + D-Fructose in the cytosol. Sucrose 6-phosphate fructohydrolase (EC 3.2.1.26), encoded by OHCFJE_07760.
- CTP + Glucose-1-phosphate => PPi + CDP-glucose in the cytosol. CTP:alpha-D-glucose-1-phosphate cytidylyltransferase (EC 2.7.7.33), encoded by OHCFJE_17415.
- H+ + UDPglucuronate => CO2 + UDP-xylose in the cytosol. UDP-D-glucuronate carboxy-lyase (UDP-D-xylose-forming) (EC 4.1.1.35), encoded by OHCFJE_21310.
- H2O + CELB => 2 D-Glucose in the cytosol. cellobiose glucohydrolase (EC 3.2.1.21, 3.2.1.74), encoded by OHCFJE_03010 or OHCFJE_06700 or OHCFJE_06705 or OHCFJE_07700 or OHCFJE_06705.

Genes: OHCFJE_01320, OHCFJE_01425, OHCFJE_01450, OHCFJE_04795, OHCFJE_06595, OHCFJE_07275, OHCFJE_08335, OHCFJE_08550, OHCFJE_04755, OHCFJE_17655, OHCFJE_21900, OHCFJE_07760, OHCFJE_17415, OHCFJE_21310, OHCFJE_03010, OHCFJE_06700, OHCFJE_06705, OHCFJE_07700, OHCFJE_10260